One subsystem of EMBL GEMs Fusobacterium ulcerans ATCC 49185, a genome-scale metabolic model of Fusobacterium ulcerans ATCC 49185: 3 reactions and 4 genes.
The model file names no subsystems; reactions are grouped by the subsystem or pathway that their identifiers have in BiGG, VMH, KEGG or MetaCyc, so a group may be only a fragment of its pathway.

1. L-alanine dehydrogenase, EC 1.4.1.1
   L-Alanine + H2O + NAD+ -> H+ + NADH + Ammonium + Pyruvate  (cytosol)
   Genes: C4N20_RS11060

2. Pyridoxal-5-phosphate synthase
   Glyceraldehyde 3-phosphate + L-Glutamine + Alpha-D-Ribose 5-phosphate -> L-Glutamate + H+ + 3 H2O + Phosphate + Pyridoxal 5'-phosphate  (cytosol)
   Genes: pdxT and pdxS

3. Ornithine transacetylase, EC 2.3.1.35
   N2-Acetyl-L-ornithine + L-Glutamate <-> N-Acetyl-L-glutamate + Ornithine  (cytosol)
   Genes: C4N20_RS09605

Subsystem: Amino Acid Metabolism